C2R09 (sirno/niche_expansion_data): Anaplerotic Reactions
Organism: an organism or community that the file does not name
5 reactions and 7 genes.
The model file names no subsystems; reactions are grouped by the subsystem or pathway that their identifiers have in BiGG, VMH, KEGG or MetaCyc, so a group may be only a fragment of its pathway.

- Acetyl-CoA + Glyoxylate + H2O => CoA + H+ + L-Malate in the cytosol. Malate synthase (EC 2.3.3.9), encoded by SEED_fig_6666666_289153_peg_2781.
- L-Malate + NADP+ => CO2 + NADPH + Pyruvate in the cytosol. Malic enzyme (NADP) (EC 1.1.1.40), encoded by SEED_fig_6666666_289153_peg_1397 or SEED_fig_6666666_289153_peg_2376.
- H2O + Diphosphate => H+ + 2 Phosphate in the cytosol. Inorganic diphosphatase (EC 3.6.1.1), encoded by SEED_fig_6666666_289153_peg_2236 or SEED_fig_6666666_289153_peg_224 or SEED_fig_6666666_289153_peg_278.
- H2O + Inorganic triphosphate => H+ + Phosphate + Diphosphate in the cytosol. Inorganic triphosphatase (EC 3.6.1.25), encoded by SEED_fig_6666666_289153_peg_2236 or SEED_fig_6666666_289153_peg_278.
- ATP + Oxaloacetate => ADP + CO2 + Phosphoenolpyruvate in the cytosol. Phosphoenolpyruvate carboxykinase (EC 4.1.1.49), encoded by SEED_fig_6666666_289153_peg_940.